One subsystem of Path2Models BMID000000140628, a genome-scale metabolic model of Burkholderia pseudomallei (strain 1106a): 12 reactions and 25 genes.
The model assigns no subsystems; reactions are grouped by the KEGG pathway of their KEGG reaction, so a group may be only a fragment of its pathway. Arrows are two-way because the pipeline did not curate directions.

- 2-iminoacetate <=> glycine in the intracellular. glycine oxidase (EC 1.4.3.19), encoded by BURPS1106A_3739.
- L-cysteine zwitterion + [Enzyme]-cysteine <=> L-alanine zwitterion + [Enzyme]-S-sulfanylcysteine in the intracellular. L-cysteine:[ThiI] sulfurtransferase (EC 2.8.1.7), encoded by BURPS1106A_2655 or BURPS1106A_2763 or BURPS1106A_A1818 or BURPS1106A_A2865.
- H(+) + ADP + 4-methyl-5-(2-phosphonatooxyethyl)thiazole(2-) <=> ATP + 5-(2-hydroxyethyl)-4-methylthiazole in the intracellular. ATP:4-methyl-5-(2-hydroxyethyl)-thiazole 2-phosphotransferase (EC 2.7.1.50), encoded by BURPS1106A_A1518 or MetaCyc_GHVF_5601_MONOMER.
- 1-[(4-amino-2-methylpyrimidin-5-yl)methyl]pyridinium + 5-(2-hydroxyethyl)-4-methylthiazole <=> pyridine + Thiamine in the intracellular. Thiamin:beta 2-methyl-4-aminopyrimidine-5-methenyltransferase (EC 2.5.1.2), encoded by BURPS1106A_A1472.
- 2-Methyl-4-amino-5-hydroxymethylpyrimidine diphosphate + ADP <=> ATP + 4-amino-2-methyl-5-phosphonatomethylpyrimidine(2-) in the intracellular. ATP:4-amino-2-methyl-5-phosphomethylpyrimidine phosphotransferase (EC 2.7.4.7), encoded by BURPS1106A_2516 or BURPS1106A_3152 or BURPS1106A_A1473 or MetaCyc_GHVF_3152_MONOMER or MetaCyc_GHVF_5556_MONOMER or MetaCyc_GHVF_2515_MONOMER.
- H(+) + ADP + 4-amino-2-methyl-5-phosphonatomethylpyrimidine(2-) <=> ATP + 4-amino-5-hydroxymethyl-2-methylpyrimidine in the intracellular. ATP:4-amino-5-hydroxymethyl-2-methylpyrimidine 5-phosphotransferase (EC 2.7.1.49), encoded by BURPS1106A_2516 or BURPS1106A_3152 or BURPS1106A_A1473 or MetaCyc_GHVF_5556_MONOMER.
- 4-amino-5-hydroxymethyl-2-methylpyrimidine <=> 5-amino-1-(5-phosphonato-D-ribosyl)imidazol-3-ium in the intracellular. R03472, encoded by BURPS1106A_1401.
- H(+) + 2-Methyl-4-amino-5-hydroxymethylpyrimidine diphosphate + 4-methyl-5-(2-phosphonatooxyethyl)thiazole(2-) <=> diphosphate(3-) + thiamine(1+) monophosphate(2-) in the intracellular. 2-methyl-4-amino-5-hydroxymethylpyrimidine-diphosphate:4-methyl-5-(2-phosphoethyl)-thiazole 2-methyl-4-aminopyridine-5-methenyltransferase (EC 2.5.1.3), encoded by BURPS1106A_3736 or BURPS1106A_A1618 or BURPS1106A_A2440 or MetaCyc_GHVF_5701_MONOMER or MetaCyc_GHVF_6522_MONOMER or MetaCyc_GHVF_3737_MONOMER.
- ATP + thiamine(1+) monophosphate(2-) <=> ADP + Thiamine diphosphate in the intracellular. ATP:thiamin-phosphate phosphotransferase (EC 2.7.4.16), encoded by BURPS1106A_3477 or MetaCyc_GHVF_3477_MONOMER.
- H2O + Thiamine diphosphate <=> H(+) + thiamine(1+) monophosphate(2-) + phosphate in the intracellular. Thiamin diphosphate phosphohydrolase (EC 3.6.1.15), encoded by BURPS1106A_3477.
- H(+) + pyruvate + D-glyceraldehyde 3-phosphate <=> CO(2) + 1-deoxy-D-xylulose 5-phosphate(2-) in the intracellular. 1-Deoxy-D-xylulose-5-phosphate pyruvate-lyase (carboxylating) (EC 2.2.1.7), encoded by BURPS1106A_A2392 or MetaCyc_GHVF_6474_MONOMER.
- 2-(2-carboxy-4-methylthiazol-5-yl)ethyl phosphate <=> (R,Z)- 2-(2-carboxy-4-methylthiazol-5(2H)-ylidene)ethyl phosphate in the intracellular. 2-(2-carboxy-4-methylthiazol-5-yl)ethyl phosphate isomerase (EC 5.3.99.10), no gene assigned.

Subsystem: Thiamine metabolism